# Carbon metabolism - Ralstonia pickettii DTP0602
KEGG pathway rpj01200
Organism: Ralstonia pickettii DTP0602 (Prokaryotes > Bacteria > Betaproteobacteria > Ralstonia)
The steps and any description are KEGG's general ones. This genome's genes are matched to them by orthology.
Class: Pathway map

[Reductive pentose phosphate cycle (Calvin cycle) (module M00165, complete in this genome)]
Step 1: CO2 + D-Ribulose 1,5-bisphosphate => 3-Phospho-D-glycerate. D-Ribulose 1,5-bisphosphate + CO2 + H2O <=> 2 3-Phospho-D-glycerate (R00024, EC 4.1.1.39). Catalysed by ribulose-bisphosphate carboxylase large chain: rbcL (N234_28335); ribulose-bisphosphate carboxylase small chain: N234_28330.
Step 2: 3-Phospho-D-glycerate <=> 3-Phospho-D-glyceroyl phosphate. ATP + 3-Phospho-D-glycerate <=> ADP + 3-Phospho-D-glyceroyl phosphate (R01512, EC 2.7.2.3). Catalysed by phosphoglycerate kinase: N234_02800, N234_28285.
Step 3: 3-Phospho-D-glyceroyl phosphate <=> D-Glyceraldehyde 3-phosphate. D-Glyceraldehyde 3-phosphate + Orthophosphate + NAD+ <=> 3-Phospho-D-glyceroyl phosphate + NADH + H+ (R01061, EC 1.2.1.12). Catalysed by glyceraldehyde 3-phosphate dehydrogenase (phosphorylating): N234_17885, N234_28290.
Step 4: D-Glyceraldehyde 3-phosphate <=> Glycerone phosphate (R01015, EC 5.3.1.1). Catalysed by triosephosphate isomerase (TIM): N234_04915.
Step 5: D-Glyceraldehyde 3-phosphate + Glycerone phosphate <=> D-Fructose 1,6-bisphosphate. D-Fructose 1,6-bisphosphate <=> Glycerone phosphate + D-Glyceraldehyde 3-phosphate (R01068, EC 4.1.2.13). Catalysed by fructose-bisphosphate aldolase, class I: N234_23820; fructose-bisphosphate aldolase, class II: N234_02810, N234_28282.
Step 6: D-Fructose 1,6-bisphosphate => D-Fructose 6-phosphate. D-Fructose 1,6-bisphosphate + H2O <=> D-Fructose 6-phosphate + Orthophosphate (R00762, EC 3.1.3.11). Catalysed by fructose-1,6-bisphosphatase I / sedoheptulose-1,7-bisphosphatase: N234_28310; fructose-1,6-bisphosphatase I: N234_04670.
Step 7: D-Fructose 6-phosphate + D-Glyceraldehyde 3-phosphate <=> D-Erythrose 4-phosphate + D-Xylulose 5-phosphate (R01067, EC 2.2.1.1). Catalysed by transketolase: N234_11295, N234_11300, N234_17890, N234_22850, N234_22855, N234_28300.
Step 8: D-Erythrose 4-phosphate + Glycerone phosphate => Sedoheptulose 1,7-bisphosphate. Sedoheptulose 1,7-bisphosphate <=> Glycerone phosphate + D-Erythrose 4-phosphate (R01829, EC 4.1.2.13). Catalysed by fructose-bisphosphate aldolase, class I: N234_23820; fructose-bisphosphate aldolase, class II: N234_02810, N234_28282.
Step 9: From the product of step 7: D-Erythrose 4-phosphate + D-Fructose 6-phosphate <=> Sedoheptulose 7-phosphate + D-Glyceraldehyde 3-phosphate. Sedoheptulose 7-phosphate + D-Glyceraldehyde 3-phosphate <=> D-Erythrose 4-phosphate + D-Fructose 6-phosphate (R08575, EC 2.2.1.2). Catalysed by transaldolase: N234_13590.
Step 10: From the product of step 8: Sedoheptulose 1,7-bisphosphate => Sedoheptulose 7-phosphate. Sedoheptulose 1,7-bisphosphate + H2O <=> Sedoheptulose 7-phosphate + Orthophosphate (R01845, EC 3.1.3.11, 3.1.3.37). Catalysed by fructose-1,6-bisphosphatase I / sedoheptulose-1,7-bisphosphatase: N234_28310.
Step 11: Sedoheptulose 7-phosphate + D-Glyceraldehyde 3-phosphate <=> D-Ribose 5-phosphate + D-Xylulose 5-phosphate (R01641, EC 2.2.1.1). Catalysed by transketolase: N234_11295, N234_11300, N234_17890, N234_22850, N234_22855, N234_28300.
Step 12: D-Ribose 5-phosphate <=> D-Ribulose 5-phosphate (R01056, EC 5.3.1.6). Catalysed by ribose 5-phosphate isomerase A: N234_13585.
Step 13: From the product of step 11: D-Xylulose 5-phosphate <=> D-Ribulose 5-phosphate. D-Ribulose 5-phosphate <=> D-Xylulose 5-phosphate (R01529, EC 5.1.3.1). Catalysed by ribulose-phosphate 3-epimerase: N234_18680, N234_28315.
Step 14: D-Ribulose 5-phosphate => D-Ribulose 1,5-bisphosphate. ATP + D-Ribulose 5-phosphate <=> ADP + D-Ribulose 1,5-bisphosphate (R01523, EC 2.7.1.19). Catalysed by phosphoribulokinase: N234_28305.

[Glycolysis (Embden-Meyerhof pathway), glucose => pyruvate (module M00001, complete in this genome)]
Step 1: alpha-D-Glucose => alpha-D-Glucose 6-phosphate. ATP + alpha-D-Glucose <=> ADP + alpha-D-Glucose 6-phosphate (R01786, EC 2.7.1.2). Catalysed by glucokinase: N234_34320.
Step 2: alpha-D-Glucose 6-phosphate <=> D-Fructose 6-phosphate (R13199, EC 5.3.1.9). Catalysed by glucose-6-phosphate isomerase: N234_07495, N234_28965.
Step 3: D-Fructose 6-phosphate => D-Fructose 1,6-bisphosphate. ATP + D-Fructose 6-phosphate <=> ADP + D-Fructose 1,6-bisphosphate (R00756, EC 2.7.1.11). Catalysed by 6-phosphofructokinase 2: N234_08470.
Step 4: D-Fructose 1,6-bisphosphate <=> Glycerone phosphate + D-Glyceraldehyde 3-phosphate. Reaction R01068 (N234_23820, N234_02810, N234_28282), as in step 5 of module M00165.
Step 5: Glycerone phosphate <=> D-Glyceraldehyde 3-phosphate. Reaction R01015 (N234_04915), as in step 4 of module M00165.
Step 6: D-Glyceraldehyde 3-phosphate <=> 3-Phospho-D-glyceroyl phosphate. Reaction R01061 (N234_17885, N234_28290), as in step 3 of module M00165.
Step 7: 3-Phospho-D-glyceroyl phosphate <=> 3-Phospho-D-glycerate. Reaction R01512 (N234_02800, N234_28285), as in step 2 of module M00165.
Step 8: 3-Phospho-D-glycerate <=> 2-Phospho-D-glycerate. 2-Phospho-D-glycerate <=> 3-Phospho-D-glycerate (R01518, EC 5.4.2.11). Catalysed by 2,3-bisphosphoglycerate-dependent phosphoglycerate mutase: gpmA (N234_01535); 2,3-bisphosphoglycerate-dependent phosphoglycerate mutase: N234_02380.
Step 9: 2-Phospho-D-glycerate <=> Phosphoenolpyruvate. 2-Phospho-D-glycerate <=> Phosphoenolpyruvate + H2O (R00658, EC 4.2.1.11). Catalysed by enolase 1/2/3: eno (N234_05610), eno (N234_23005).
Step 10: Phosphoenolpyruvate => Pyruvate. ATP + Pyruvate <=> ADP + Phosphoenolpyruvate (R00200, EC 2.7.1.40). Catalysed by pyruvate kinase: N234_02805, N234_12040, N234_20115, N234_23000.

[Citrate cycle (TCA cycle, Krebs cycle) (module M00009, complete in this genome)]
Step 1: Acetyl-CoA + Oxaloacetate <=> Citrate. Citrate + CoA <=> Acetyl-CoA + H2O + Oxaloacetate (R00351, EC 2.3.3.1, 2.3.3.5). Catalysed by citrate synthase: gltA (N234_14900), N234_26305; 2-methylcitrate synthase: N234_11040, N234_14945.
Step 2: Citrate => Isocitrate. Citrate <=> cis-Aconitate + H2O (R01325, EC 4.2.1.3). Catalysed by aconitate hydratase 2 / 2-methylisocitrate dehydratase: N234_24140; aconitate hydratase A / 2-methylisocitrate dehydratase: acnA (N234_14955), acnA (N234_33730). Then: Isocitrate <=> cis-Aconitate + H2O (R01900, EC 4.2.1.3). Catalysed by aconitate hydratase 2 / 2-methylisocitrate dehydratase: N234_24140; aconitate hydratase A / 2-methylisocitrate dehydratase: acnA. Alternatively: Citrate <=> Isocitrate (R01324, EC 4.2.1.3). Catalysed by aconitate hydratase 2 / 2-methylisocitrate dehydratase: N234_24140; aconitate hydratase A / 2-methylisocitrate dehydratase: acnA.
Step 3: Isocitrate => 2-Oxoglutarate. Isocitrate + NADP+ <=> Oxalosuccinate + NADPH + H+ (R01899, EC 1.1.1.42). Catalysed by isocitrate dehydrogenase: N234_17435, N234_31370. Then: Oxalosuccinate <=> 2-Oxoglutarate + CO2 (R00268, EC 1.1.1.42). Catalysed by isocitrate dehydrogenase: N234_17435, N234_31370. Alternatively: Isocitrate + NADP+ <=> 2-Oxoglutarate + CO2 + NADPH + H+ (R00267, EC 1.1.1.42). Catalysed by isocitrate dehydrogenase: N234_17435, N234_31370. Alternatively: Isocitrate + NAD+ <=> 2-Oxoglutarate + CO2 + NADH + H+ (R00709, EC 1.1.1.41). Catalysed by isocitrate dehydrogenase (NAD+): N234_10705.
Step 4: 2-Oxoglutarate + Enzyme N6-(lipoyl)lysine => [Dihydrolipoyllysine-residue succinyltransferase] S-succinyldihydrolipoyllysine. 2-Oxoglutarate + Thiamin diphosphate <=> 3-Carboxy-1-hydroxypropyl-ThPP + CO2 (R00621, EC 1.2.4.2). Catalysed by 2-oxoglutarate dehydrogenase E1 component: N234_13485. Then: 3-Carboxy-1-hydroxypropyl-ThPP + Enzyme N6-(lipoyl)lysine <=> [Dihydrolipoyllysine-residue succinyltransferase] S-succinyldihydrolipoyllysine + Thiamin diphosphate (R03316, EC 1.2.4.2). Catalysed by 2-oxoglutarate dehydrogenase E1 component: N234_13485. Alternatively: 2-Oxoglutarate + Enzyme N6-(lipoyl)lysine <=> [Dihydrolipoyllysine-residue succinyltransferase] S-succinyldihydrolipoyllysine + CO2 (R01700, EC 1.2.4.2). Catalysed by 2-oxoglutarate dehydrogenase E1 component: N234_13485.
Step 5: [Dihydrolipoyllysine-residue succinyltransferase] S-succinyldihydrolipoyllysine => Succinyl-CoA + Enzyme N6-(dihydrolipoyl)lysine. Succinyl-CoA + Enzyme N6-(dihydrolipoyl)lysine <=> CoA + [Dihydrolipoyllysine-residue succinyltransferase] S-succinyldihydrolipoyllysine (R02570, EC 2.3.1.61). Catalysed by 2-oxoglutarate dehydrogenase E2 component (dihydrolipoamide succinyltransferase): N234_13480.
Step 6: Enzyme N6-(dihydrolipoyl)lysine => Enzyme N6-(lipoyl)lysine. Enzyme N6-(dihydrolipoyl)lysine + NAD+ <=> Enzyme N6-(lipoyl)lysine + NADH + H+ (R07618, EC 1.8.1.4). Catalysed by dihydrolipoyl dehydrogenase: N234_06885, N234_13475, N234_26550, N234_30790.
Step 7: Succinyl-CoA <=> Succinate. ATP + Succinate + CoA <=> ADP + Orthophosphate + Succinyl-CoA (R00405, EC 6.2.1.5). Catalysed by succinyl-CoA synthetase alpha subunit: N234_02700; succinyl-CoA synthetase beta subunit: sucC (N234_02695). Alternatively: Succinyl-CoA + Acetate <=> Acetyl-CoA + Succinate (R10343, EC 2.8.3.18). Catalysed by succinyl-CoA:acetate CoA-transferase: N234_06795.
Step 8: Succinate <=> Fumarate. Quinone + Succinate <=> Hydroquinone + Fumarate (R02164, EC 1.3.5.1). Catalysed by succinate dehydrogenase flavoprotein subunit: sdhA (N234_14915); succinate dehydrogenase iron-sulfur subunit: sdhB (N234_14910); succinate dehydrogenase cytochrome b subunit: N234_14925; succinate dehydrogenase membrane anchor subunit: N234_14920; succinate dehydrogenase flavoprotein subunit: N234_26040; succinate dehydrogenase iron-sulfur subunit: N234_26025; succinate dehydrogenase subunit C: N234_26030; succinate dehydrogenase subunit D: N234_26035.
Step 9: Fumarate <=> (S)-Malate. (S)-Malate <=> Fumarate + H2O (R01082, EC 4.2.1.2). Catalysed by fumarate hydratase, class I: N234_14400, N234_25245; fumarate hydratase, class II: fumC (N234_21390), fumC (N234_22605), N234_35890.
Step 10: (S)-Malate <=> Oxaloacetate. (S)-Malate + NAD+ <=> Oxaloacetate + NADH + H+ (R00342, EC 1.1.1.37). Catalysed by malate dehydrogenase: N234_14935.

[Methylcitrate cycle (module M00982, complete in this genome)]
Step 1: Oxaloacetate + Propanoyl-CoA <=> 2-Methylcitrate. 2-Methylcitrate + CoA <=> Propanoyl-CoA + Oxaloacetate + H2O (R00931, EC 2.3.3.5). Catalysed by 2-methylcitrate synthase: N234_11040, N234_14945.
Step 2: 2-Methylcitrate => 2-Methyl-trans-aconitate. 2-Methylcitrate <=> 2-Methyl-trans-aconitate + H2O (R11263, EC 4.2.1.117). Catalysed by 2-methylcitrate dehydratase (2-methyl-trans-aconitate forming): N234_11045.
Step 3: 2-Methyl-trans-aconitate <=> (Z)-But-2-ene-1,2,3-tricarboxylate (R11264, EC 5.3.3.-). Catalysed by 2-methylaconitate isomerase: N234_11050.
* Alternative to steps 2-3: 2-Methylcitrate => (Z)-But-2-ene-1,2,3-tricarboxylate. 2-Methylcitrate <=> (Z)-But-2-ene-1,2,3-tricarboxylate + H2O (R04424, EC 4.2.1.79). Catalysed by 2-methylcitrate dehydratase: N234_09130, prpD (N234_11055), N234_23230.
Step 4: (Z)-But-2-ene-1,2,3-tricarboxylate <=> (2S,3R)-3-Hydroxybutane-1,2,3-tricarboxylate. (2S,3R)-3-Hydroxybutane-1,2,3-tricarboxylate <=> (Z)-But-2-ene-1,2,3-tricarboxylate + H2O (R04425, EC 4.2.1.99). Catalysed by aconitate hydratase 2 / 2-methylisocitrate dehydratase: N234_24140; aconitate hydratase A / 2-methylisocitrate dehydratase: acnA.
Step 5: (2S,3R)-3-Hydroxybutane-1,2,3-tricarboxylate <=> Succinate. (2S,3R)-3-Hydroxybutane-1,2,3-tricarboxylate <=> Pyruvate + Succinate (R00409, EC 4.1.3.30). Catalysed by isocitrate/methylisocitrate lyase: N234_12985, N234_35060; methylisocitrate lyase: prpB (N234_11035).
Step 6: Succinate <=> Fumarate. Reaction R02164 (sdhA, sdhB, N234_14925, N234_14920, N234_26040, N234_26025, N234_26030, N234_26035), as in step 8 of module M00009.
Step 7: Fumarate <=> (S)-Malate. Reaction R01082 (N234_14400, N234_25245, fumC, N234_35890), as in step 9 of module M00009.
Step 8: (S)-Malate <=> Oxaloacetate. Reaction R00342 (N234_14935), as in step 10 of module M00009.

[Glyoxylate cycle (module M00012, complete in this genome)]
Step 1: Acetyl-CoA + Oxaloacetate <=> Citrate. Reaction R00351 (gltA, N234_26305, N234_11040, N234_14945), as in step 1 of module M00009.
Step 2: Citrate => cis-Aconitate. Reaction R01325 (N234_24140, acnA), as in step 2 of module M00009.
Step 3: cis-Aconitate => Isocitrate. Reaction R01900 (N234_24140, acnA), as in step 2 of module M00009.
Step 4: Isocitrate => Glyoxylate. Isocitrate <=> Succinate + Glyoxylate (R00479, EC 4.1.3.1). Catalysed by isocitrate/methylisocitrate lyase: N234_12985, N234_35060.
Step 5: Acetyl-CoA + Glyoxylate => (S)-Malate. (S)-Malate + CoA <=> Acetyl-CoA + H2O + Glyoxylate (R00472, EC 2.3.3.9). Catalysed by malate synthase: N234_12960. Alternatively: L-Malyl-CoA <=> Acetyl-CoA + Glyoxylate (R00473, EC 4.1.3.24). Catalysed by malyl-CoA/(S)-citramalyl-CoA lyase: N234_12055. Then: L-Malyl-CoA + H2O <=> (S)-Malate + CoA (R10612). No gene is listed for this reaction.
Step 6: (S)-Malate <=> Oxaloacetate. Reaction R00342 (N234_14935), as in step 10 of module M00009.

[Entner-Doudoroff pathway, glucose-6P => glyceraldehyde-3P + pyruvate (module M00008, complete in this genome)]
Step 1: beta-D-Glucose 6-phosphate => D-Glucono-1,5-lactone 6-phosphate. beta-D-Glucose 6-phosphate + NADP+ <=> D-Glucono-1,5-lactone 6-phosphate + NADPH + H+ (R02736, EC 1.1.1.363, 1.1.1.49). Catalysed by glucose-6-phosphate 1-dehydrogenase: N234_01445, N234_28960, N234_34330.
Step 2: D-Glucono-1,5-lactone 6-phosphate => 6-Phospho-D-gluconate. D-Glucono-1,5-lactone 6-phosphate + H2O <=> 6-Phospho-D-gluconate (R02035, EC 3.1.1.31). Catalysed by 6-phosphogluconolactonase: N234_34325; 6-phosphogluconolactonase: N234_33735.
Step 3: 6-Phospho-D-gluconate => 2-Dehydro-3-deoxy-6-phospho-D-gluconate. 6-Phospho-D-gluconate <=> 2-Dehydro-3-deoxy-6-phospho-D-gluconate + H2O (R02036, EC 4.2.1.12). Catalysed by phosphogluconate dehydratase: N234_05560, N234_34335.
Step 4: 2-Dehydro-3-deoxy-6-phospho-D-gluconate <=> D-Glyceraldehyde 3-phosphate + Pyruvate (R05605, EC 4.1.2.14). Catalysed by 2-dehydro-3-deoxyphosphogluconate aldolase / (4S)-4-hydroxy-2-oxoglutarate aldolase: N234_27180.

[Glycine cleavage system (module M00621, complete in this genome)]
Step 1: Glycine + Lipoylprotein <=> [Protein]-S8-aminomethyldihydrolipoyllysine + CO2 (R03425, EC 1.4.4.2). Catalysed by glycine cleavage system P protein (glycine dehydrogenase): N234_20230.
Step 2: [Protein]-S8-aminomethyldihydrolipoyllysine + Tetrahydrofolate <=> Dihydrolipoylprotein + 5,10-Methylenetetrahydrofolate + Ammonia (R04125, EC 2.1.2.10). Catalysed by glycine cleavage system T protein (aminomethyltransferase): N234_20220.
Step 3: Dihydrolipoylprotein => Lipoylprotein. Dihydrolipoylprotein + NAD+ <=> Lipoylprotein + NADH + H+ (R03815, EC 1.8.1.4). Catalysed by dihydrolipoyl dehydrogenase: N234_06885, N234_13475, N234_26550, N234_30790.
Step 4: From the substrate of step 2: Glycine + Tetrahydrofolate => Ammonia + 5,10-Methylenetetrahydrofolate. Glycine + Tetrahydrofolate + NAD+ <=> 5,10-Methylenetetrahydrofolate + Ammonia + CO2 + NADH + H+ (R01221, EC 1.4.1.27). Catalysed by glycine cleavage system P protein (glycine dehydrogenase): N234_20230; dihydrolipoyl dehydrogenase: N234_06885, N234_13475, N234_26550, N234_30790; glycine cleavage system T protein (aminomethyltransferase): N234_20220; glycine cleavage system H protein: N234_20225.

[Serine biosynthesis, glycerate-3P => serine (module M00020, complete in this genome)]
Step 1: 3-Phospho-D-glycerate => 3-Phosphonooxypyruvate. 3-Phospho-D-glycerate + NAD+ <=> 3-Phosphonooxypyruvate + NADH + H+ (R01513, EC 1.1.1.95). Catalysed by D-3-phosphoglycerate dehydrogenase / 2-oxoglutarate reductase: N234_03275, N234_09380, N234_20725, N234_25010, N234_26320, N234_29110.
Step 2: 3-Phosphonooxypyruvate => O-Phospho-L-serine. O-Phospho-L-serine + 2-Oxoglutarate <=> 3-Phosphonooxypyruvate + L-Glutamate (R04173, EC 2.6.1.52). Catalysed by phosphoserine aminotransferase: N234_04000.
Step 3: O-Phospho-L-serine => L-Serine. O-Phospho-L-serine + H2O <=> L-Serine + Orthophosphate (R00582, EC 3.1.3.3). Catalysed by phosphoserine phosphatase: N234_07245.

[Cysteine biosynthesis, serine => cysteine (module M00021, complete in this genome)]
Step 1: L-Serine => O-Acetyl-L-serine. L-Serine + Acetyl-CoA <=> O-Acetyl-L-serine + CoA (R00586, EC 2.3.1.30). Catalysed by serine O-acetyltransferase: N234_05735, N234_33395.
Step 2: O-Acetyl-L-serine + Hydrogen sulfide => L-Cysteine. O-Acetyl-L-serine + Hydrogen sulfide <=> L-Cysteine + Acetate (R00897, EC 2.5.1.47). Catalysed by cysteine synthase: N234_11025, N234_14990, N234_33455.

[Phosphate acetyltransferase-acetate kinase pathway, acetyl-CoA => acetate (module M00579, complete in this genome)]
Step 1: Acetyl-CoA <=> Acetyl phosphate. Acetyl-CoA + Orthophosphate <=> CoA + Acetyl phosphate (R00230, EC 2.3.1.8). Catalysed by phosphate acetyltransferase: N234_27770, N234_31025.
Step 2: Acetyl phosphate <=> Acetate. ATP + Acetate <=> ADP + Acetyl phosphate (R00315, EC 2.7.2.1). Catalysed by acetate kinase: N234_27775.

[3-Hydroxypropionate bi-cycle (module M00376, partly present)]
Step 1: Acetyl-CoA => Malonyl-CoA. ATP + Acetyl-CoA + HCO3- <=> ADP + Orthophosphate + Malonyl-CoA (R00742, EC 6.4.1.2). Catalysed by acetyl-CoA carboxylase, biotin carboxylase subunit: N234_03220, N234_18015, N234_29085; acetyl-CoA carboxylase carboxyl transferase subunit alpha: N234_05770; acetyl-CoA carboxylase carboxyl transferase subunit beta: N234_14815; acetyl-CoA carboxylase biotin carboxyl carrier protein: N234_03225, N234_03230, N234_18010, N234_29080, N234_29090; acetyl-CoA/propionyl-CoA/long-chain acyl-CoA carboxylase, biotin carboxylase, biotin carboxyl carrier protein: N234_34730.
Step 2: Malonyl-CoA => 3-Oxopropanoate. Reaction R00740. No gene is listed for this step.
Step 3: 3-Oxopropanoate => 3-Hydroxypropanoate. Reaction R09289. No gene is listed for this step.
Step 4: 3-Hydroxypropanoate => 3-Hydroxypropionyl-CoA. Reaction R09286. No gene is listed for this step.
Step 5: 3-Hydroxypropionyl-CoA => Propenoyl-CoA. 3-Hydroxypropionyl-CoA <=> Propenoyl-CoA + H2O (R03045, EC 4.2.1.17). Catalysed by 3-hydroxyacyl-CoA dehydrogenase / enoyl-CoA hydratase / 3-hydroxybutyryl-CoA epimerase: N234_35745.
Step 6: Propenoyl-CoA => Propanoyl-CoA. Reaction R00919. No gene is listed for this step.
Step 7: Propanoyl-CoA => (S)-Methylmalonyl-CoA. ATP + Propanoyl-CoA + HCO3- <=> ADP + Orthophosphate + (S)-Methylmalonyl-CoA (R01859, EC 6.4.1.3). Catalysed by acetyl-CoA/propionyl-CoA/long-chain acyl-CoA carboxylase, biotin carboxylase, biotin carboxyl carrier protein: N234_34730.
Step 8: (S)-Methylmalonyl-CoA => (R)-Methylmalonyl-CoA. Reaction R02765. No gene is listed for this step.
Step 9: (R)-Methylmalonyl-CoA <=> Succinyl-CoA (R00833, EC 5.4.99.2). Catalysed by methylmalonyl-CoA mutase: N234_21535.
Step 10: Succinyl-CoA <=> Succinate. Reaction R00406. No gene is listed for this step.
Step 11: Succinate <=> Fumarate. Reaction R02164 (sdhA, sdhB, N234_14925, N234_14920, N234_26040, N234_26025, N234_26030, N234_26035), as in step 8 of module M00009.
Step 12: Fumarate <=> (S)-Malate. Reaction R01082 (N234_14400, N234_25245, fumC, N234_35890), as in step 9 of module M00009.
Step 13: (S)-Malate <=> L-Malyl-CoA. Reaction R00406. No gene is listed for this step.
Step 14: L-Malyl-CoA <=> Acetyl-CoA + Glyoxylate. Reaction R00473 (N234_12055), as in step 5 of module M00012.
Step 15: From the product of step 6: Propanoyl-CoA <=> L-erythro-3-Methylmalyl-CoA. Propanoyl-CoA + Glyoxylate <=> L-erythro-3-Methylmalyl-CoA (R00934, EC 4.1.3.24). Catalysed by malyl-CoA/(S)-citramalyl-CoA lyase: N234_12055.
Step 16: L-erythro-3-Methylmalyl-CoA <=> 2-Methylfumaryl-CoA. L-erythro-3-Methylmalyl-CoA <=> 2-Methylfumaryl-CoA + H2O (R05076, EC 4.2.1.148). Catalysed by 2-methylfumaryl-CoA hydratase: N234_23790.
Step 17: 2-Methylfumaryl-CoA => 3-Methylfumaryl-CoA. Reaction R09283. No gene is listed for this step.
Step 18: 3-Methylfumaryl-CoA => (3S)-Citramalyl-CoA. 3-Methylfumaryl-CoA + H2O <=> (3S)-Citramalyl-CoA (R09282, EC 4.2.1.153). Catalysed by 3-methylfumaryl-CoA hydratase: N234_09420, N234_24295, N234_29230.
Step 19: (3S)-Citramalyl-CoA <=> Acetyl-CoA + Pyruvate (R00237, EC 4.1.3.25). Catalysed by malyl-CoA/(S)-citramalyl-CoA lyase: N234_12055.

[Formaldehyde assimilation, serine pathway (module M00346, partly present)]
Step 1: Glycine => L-Serine. 5,10-Methylenetetrahydrofolate + Glycine + H2O <=> Tetrahydrofolate + L-Serine (R00945, EC 2.1.2.1). Catalysed by glycine hydroxymethyltransferase: N234_16050.
Step 2: L-Serine => Hydroxypyruvate. L-Serine + Glyoxylate <=> Hydroxypyruvate + Glycine (R00588, EC 2.6.1.45). Catalysed by alanine-glyoxylate transaminase / serine-glyoxylate transaminase / serine-pyruvate transaminase: N234_35645.
Step 3: Hydroxypyruvate => D-Glycerate. D-Glycerate + NAD+ <=> Hydroxypyruvate + NADH + H+ (R01388, EC 1.1.1.29). Catalysed by glycerate dehydrogenase: N234_12045.
Step 4: D-Glycerate => 2-Phospho-D-glycerate. D-Glycerate + ATP <=> 2-Phospho-D-glycerate + ADP (R08572, EC 2.7.1.165). Catalysed by glycerate 2-kinase: N234_02305, N234_20110, N234_22995.
Step 5: 2-Phospho-D-glycerate <=> Phosphoenolpyruvate. Reaction R00658 (eno), as in step 9 of module M00001.
Step 6: Phosphoenolpyruvate => Oxaloacetate. Orthophosphate + Oxaloacetate <=> H2O + Phosphoenolpyruvate + CO2 (R00345, EC 4.1.1.31). Catalysed by phosphoenolpyruvate carboxylase: N234_16750.
Step 7: Oxaloacetate <=> (S)-Malate. Reaction R00342 (N234_14935), as in step 10 of module M00009.
Step 8: (S)-Malate => L-Malyl-CoA. Reaction R01256. No gene is listed for this step.
Step 9: L-Malyl-CoA <=> Glyoxylate. Reaction R00473 (N234_12055), as in step 5 of module M00012.
Step 10: Glyoxylate => Glycine. Reaction R00588 (N234_35645), as in step 2 of module M00346.

[Ethylmalonyl pathway (module M00373, partly present)]
Step 1: Acetyl-CoA <=> Acetoacetyl-CoA. 2 Acetyl-CoA <=> CoA + Acetoacetyl-CoA (R00238, EC 2.3.1.16, 2.3.1.9). Catalysed by acetyl-CoA C-acetyltransferase: N234_00640, N234_06460, N234_07185, N234_07210, N234_07620, N234_09290, N234_23455, N234_23490, N234_24635, N234_27995, N234_35750, N234_36935, N234_37220.
Step 2: Acetoacetyl-CoA <=> (R)-3-Hydroxybutanoyl-CoA. (R)-3-Hydroxybutanoyl-CoA + NADP+ <=> Acetoacetyl-CoA + NADPH + H+ (R01977, EC 1.1.1.36). Catalysed by acetoacetyl-CoA reductase: N234_07190, fabG (N234_08695), fabG (N234_12105), fabG (N234_36410).
Step 3: (R)-3-Hydroxybutanoyl-CoA <=> Crotonoyl-CoA. (R)-3-Hydroxybutanoyl-CoA <=> Crotonoyl-CoA + H2O (R03027, EC 4.2.1.55). Catalysed by 3-hydroxybutyryl-CoA dehydratase: N234_25720.
Step 4: Crotonoyl-CoA => (2S)-Ethylmalonyl-CoA. Reaction R09291. No gene is listed for this step.
Step 5: (2S)-Ethylmalonyl-CoA => (2R)-Ethylmalonyl-CoA. Reaction R09979. No gene is listed for this step.
Step 6: (2R)-Ethylmalonyl-CoA => (2S)-Methylsuccinyl-CoA. Reaction R09292. No gene is listed for this step.
Step 7: (2S)-Methylsuccinyl-CoA => 2-Methylfumaryl-CoA. Reaction R09293. No gene is listed for this step.
Step 8: 2-Methylfumaryl-CoA <=> L-erythro-3-Methylmalyl-CoA. Reaction R05076 (N234_23790), as in step 16 of module M00376.
Step 9: L-erythro-3-Methylmalyl-CoA <=> Propanoyl-CoA + Glyoxylate. Reaction R00934 (N234_12055), as in step 15 of module M00376.
Step 10: Glyoxylate <=> L-Malyl-CoA. Reaction R00473 (N234_12055), as in step 5 of module M00012.
Step 11: L-Malyl-CoA => (S)-Malate. Reaction R10612. No gene is listed for this step.
Step 12: From the product of step 9: Propanoyl-CoA => (S)-Methylmalonyl-CoA. Reaction R01859 (N234_34730), as in step 7 of module M00376.
Step 13: (S)-Methylmalonyl-CoA => (R)-Methylmalonyl-CoA. Reaction R02765. No gene is listed for this step.
Step 14: (R)-Methylmalonyl-CoA => Succinyl-CoA. Reaction R00833 (N234_21535), as in step 9 of module M00376.

[Reductive citrate cycle (Arnon-Buchanan cycle) (module M00173, partly present)]
Step 1: Acetyl-CoA <=> Pyruvate. Reaction R01196 or R10866. No gene is listed for this step.
Step 2: Pyruvate => Phosphoenolpyruvate. ATP + Pyruvate + H2O <=> AMP + Phosphoenolpyruvate + Orthophosphate (R00199, EC 2.7.9.2). Catalysed by pyruvate, water dikinase: N234_08640, N234_11375.
Step 3: Phosphoenolpyruvate => Oxaloacetate. Reaction R00345 (N234_16750), as in step 6 of module M00346.
* Alternative to steps 2-3: Pyruvate => Oxaloacetate. ATP + Pyruvate + HCO3- <=> ADP + Orthophosphate + Oxaloacetate (R00344, EC 6.4.1.1). Catalysed by pyruvate carboxylase: N234_29240, N234_30500.
Step 4: Oxaloacetate <=> (S)-Malate. Reaction R00342 (N234_14935), as in step 10 of module M00009.
Step 5: (S)-Malate <=> Fumarate. Reaction R01082 (N234_14400, N234_25245, fumC, N234_35890), as in step 9 of module M00009.
Step 6: Fumarate <=> Succinate. Reaction R02164 (sdhA, sdhB, N234_14925, N234_14920, N234_26040, N234_26025, N234_26030, N234_26035), as in step 8 of module M00009.
Step 7: Succinate <=> Succinyl-CoA. Reaction R00405 (N234_02700, sucC), as in step 7 of module M00009.
Step 8: Succinyl-CoA <=> 2-Oxoglutarate. Reaction R01197. No gene is listed for this step.
Step 9: 2-Oxoglutarate <=> Isocitrate. Reaction R00267 (N234_17435, N234_31370), as in step 3 of module M00009.
Step 10: Isocitrate => cis-Aconitate. Reaction R01900 (N234_24140, acnA), as in step 2 of module M00009.
Step 11: cis-Aconitate => Citrate. Reaction R01325 (N234_24140, acnA), as in step 2 of module M00009.
Step 12: Citrate => (3S)-Citryl-CoA. Reaction R01322. No gene is listed for this step.
Step 13: (3S)-Citryl-CoA => Oxaloacetate + Acetyl-CoA. Reaction R00354. No gene is listed for this step.

[Photorespiration (module M00532, partly present)]
Step 1: D-Ribulose 1,5-bisphosphate => 2-Phosphoglycolate + 3-Phospho-D-glycerate. D-Ribulose 1,5-bisphosphate + Oxygen <=> 3-Phospho-D-glycerate + 2-Phosphoglycolate (R03140, EC 4.1.1.39). Catalysed by ribulose-bisphosphate carboxylase large chain: rbcL; ribulose-bisphosphate carboxylase small chain: N234_28330.
Step 2: 2-Phosphoglycolate => Glycolate. Reaction R01334. No gene is listed for this step.
Step 3: Glycolate + Oxygen => Glyoxylate + Hydrogen peroxide. Reaction R00475. No gene is listed for this step.
Step 4: Hydrogen peroxide => Oxygen. 2 Hydrogen peroxide <=> Oxygen + 2 H2O (R00009, EC 1.11.1.6). Catalysed by catalase: N234_17705, N234_24060.
Step 5: From the product of step 3: Glyoxylate + L-Glutamate => 2-Oxoglutarate + Glycine. Glycine + 2-Oxoglutarate <=> Glyoxylate + L-Glutamate (R00372, EC 2.6.1.44). Catalysed by alanine-glyoxylate transaminase / serine-glyoxylate transaminase / serine-pyruvate transaminase: N234_35645.
* Alternative to step 5: Glyoxylate => Glycine. L-Alanine + Glyoxylate <=> Pyruvate + Glycine (R00369, EC 2.6.1.44). Catalysed by alanine-glyoxylate transaminase / serine-glyoxylate transaminase / serine-pyruvate transaminase: N234_35645.
Step 6: Glycine => L-Serine. Reaction R00945 (N234_16050), as in step 1 of module M00346.
Step 7: L-Serine + Glyoxylate => Hydroxypyruvate + Glycine. Reaction R00588 (N234_35645), as in step 2 of module M00346.
Step 8: Hydroxypyruvate => D-Glycerate. Reaction R01388 (N234_12045), as in step 3 of module M00346.
Step 9: D-Glycerate => 3-Phospho-D-glycerate. Reaction R01514. No gene is listed for this step.
Step 10: From the product of step 7: Glycine => Ammonia. Reaction R01221 (N234_20230, N234_06885, N234_13475, N234_26550, N234_30790, N234_20220, N234_20225), as in step 4 of module M00621.

[Further reactions]
* Crotonoyl-CoA <=> (S)-3-Hydroxybutanoyl-CoA. (S)-3-Hydroxybutanoyl-CoA <=> Crotonoyl-CoA + H2O (R03026, EC 4.2.1.150, 4.2.1.17). Catalysed by short-chain-enoyl-CoA hydratase: N234_06010, N234_06085, N234_09645, N234_11105, N234_18190, N234_23295, N234_23485, N234_34165; 3-hydroxyacyl-CoA dehydrogenase / enoyl-CoA hydratase / 3-hydroxybutyryl-CoA epimerase: N234_35745.
* (S)-3-Hydroxybutanoyl-CoA <=> Acetoacetyl-CoA. (S)-3-Hydroxybutanoyl-CoA + NAD+ <=> Acetoacetyl-CoA + NADH + H+ (R01975, EC 1.1.1.35). Catalysed by 3-hydroxyacyl-CoA dehydrogenase / enoyl-CoA hydratase / 3-hydroxybutyryl-CoA epimerase: N234_35745; 3-hydroxyacyl-CoA dehydrogenase: N234_02235, N234_07610.
* beta-D-Glucose 6-phosphate => D-Glucono-1,5-lactone 6-phosphate. beta-D-Glucose 6-phosphate + NAD+ <=> D-Glucono-1,5-lactone 6-phosphate + NADH + H+ (R10907, EC 1.1.1.363). Catalysed by glucose-6-phosphate 1-dehydrogenase: N234_01445, N234_28960, N234_34330.
* Acetate => Acetyl-CoA. ATP + Acetate + CoA <=> AMP + Diphosphate + Acetyl-CoA (R00235, EC 6.2.1.1). Catalysed by acetyl-CoA synthetase: N234_05640, N234_08365, N234_08635, N234_12565, N234_14385, N234_22680, N234_25040, N234_26585, N234_28105.
* 10-Formyltetrahydrofolate => 5,10-Methenyltetrahydrofolate. 5,10-Methenyltetrahydrofolate + H2O <=> 10-Formyltetrahydrofolate + H+ (R01655, EC 3.5.4.9). Catalysed by methylenetetrahydrofolate dehydrogenase (NADP+) / methenyltetrahydrofolate cyclohydrolase: N234_06850.
* 5,10-Methenyltetrahydrofolate => 5,10-Methylenetetrahydrofolate. 5,10-Methylenetetrahydrofolate + NADP+ <=> 5,10-Methenyltetrahydrofolate + NADPH (R01220, EC 1.5.1.5). Catalysed by methylenetetrahydrofolate dehydrogenase (NADP+) / methenyltetrahydrofolate cyclohydrolase: N234_06850.
* 5,10-Methylenetetrahydrofolate => 5-Methyltetrahydrofolate. 5-Methyltetrahydrofolate + NAD+ <=> 5,10-Methylenetetrahydrofolate + NADH + H+ (R07168, EC 1.5.1.54). Catalysed by methylenetetrahydrofolate reductase (NADH): N234_01025.
* Propanoyl-CoA => Propenoyl-CoA. Electron-transferring flavoprotein + Propanoyl-CoA <=> Reduced electron-transferring flavoprotein + Propenoyl-CoA (R04432, EC 1.3.8.1). Catalysed by butyryl-CoA dehydrogenase: N234_00650.
* 3-Oxopropanoate => Acetyl-CoA. 3-Oxopropanoate + CoA + NAD+ <=> Acetyl-CoA + CO2 + NADH + H+ (R00705, EC 1.2.1.18, 1.2.1.27). Catalysed by malonate-semialdehyde dehydrogenase (acetylating) / methylmalonate-semialdehyde dehydrogenase: N234_01225, N234_06150, N234_20460, N234_26015, N234_27065.
* 3-Oxopropanoate => Acetyl-CoA. 3-Oxopropanoate + CoA + NADP+ <=> Acetyl-CoA + CO2 + NADPH + H+ (R00706, EC 1.2.1.18). Catalysed by malonate-semialdehyde dehydrogenase (acetylating) / methylmalonate-semialdehyde dehydrogenase: N234_01225, N234_06150, N234_20460, N234_26015, N234_27065.
* 2-Dehydro-3-deoxy-D-gluconate => 2-Dehydro-3-deoxy-6-phospho-D-gluconate. ATP + 2-Dehydro-3-deoxy-D-gluconate <=> ADP + 2-Dehydro-3-deoxy-6-phospho-D-gluconate (R01541, EC 2.7.1.45). Catalysed by 2-dehydro-3-deoxygluconokinase: N234_27175.
* (S)-Malate <=> Pyruvate + CO2. (S)-Malate + NADP+ <=> Pyruvate + CO2 + NADPH + H+ (R00216, EC 1.1.1.40). Catalysed by malate dehydrogenase (oxaloacetate-decarboxylating)(NADP+): N234_04685, N234_17920.
* D-Ribose 5-phosphate <=> 5-Phospho-alpha-D-ribose 1-diphosphate. ATP + D-Ribose 5-phosphate <=> AMP + 5-Phospho-alpha-D-ribose 1-diphosphate (R01049, EC 2.7.6.1). Catalysed by ribose-phosphate pyrophosphokinase: N234_01735.
* 2-Oxoglutarate <=> L-Glutamate. L-Glutamate + NADP+ + H2O <=> 2-Oxoglutarate + Ammonia + NADPH + H+ (R00248, EC 1.4.1.3). Catalysed by glutamate dehydrogenase (NAD(P)+): N234_02270.
* Pyruvate => Acetyl-CoA. Pyruvate + CoA + NAD+ <=> Acetyl-CoA + CO2 + NADH + H+ (R00209, EC 1.2.1.104). Catalysed by pyruvate dehydrogenase E1 component subunit alpha: N234_08630; pyruvate dehydrogenase E1 component subunit beta: N234_08625; pyruvate dehydrogenase E1 component: aceE (N234_06870), aceE (N234_10625), aceE (N234_22355); dihydrolipoyl dehydrogenase: N234_06885, N234_13475, N234_26550, N234_30790; pyruvate dehydrogenase E2 component (dihydrolipoyllysine-residue acetyltransferase): N234_06875, N234_08620, N234_21665.
* Succinate semialdehyde <=> 4-Hydroxybutanoic acid. 4-Hydroxybutanoic acid + NAD+ <=> Succinate semialdehyde + NADH + H+ (R01644, EC 1.1.1.61). Catalysed by 4-hydroxybutyrate dehydrogenase: N234_07690, N234_11110, N234_25710.
* Butanoyl-CoA => Crotonoyl-CoA. Butanoyl-CoA + FAD <=> FADH2 + Crotonoyl-CoA (R01175, EC 1.3.8.1). Catalysed by butyryl-CoA dehydrogenase: N234_00650.
* (S)-3-Hydroxybutanoyl-CoA <=> Acetoacetyl-CoA. (S)-3-Hydroxybutanoyl-CoA + NADP+ <=> Acetoacetyl-CoA + NADPH + H+ (R01976, EC 1.1.1.157). Catalysed by 3-hydroxybutyryl-CoA dehydrogenase: N234_01275, N234_05185, N234_06065, N234_06070, N234_09625, N234_09630, N234_09690, N234_29890.
* 2-Oxoglutarate => Succinyl-CoA. 2-Oxoglutarate + CoA + NAD+ <=> Succinyl-CoA + CO2 + NADH + H+ (R08549, EC 1.2.1.105). Catalysed by 2-oxoglutarate dehydrogenase E1 component: N234_13485; dihydrolipoyl dehydrogenase: N234_06885, N234_13475, N234_26550, N234_30790; 2-oxoglutarate dehydrogenase E2 component (dihydrolipoamide succinyltransferase): N234_13480.
* alpha-D-Glucose 6-phosphate <=> beta-D-Fructose 6-phosphate (R02740, EC 5.3.1.9). Catalysed by glucose-6-phosphate isomerase: N234_07495, N234_28965.
* L-Serine => Ammonia + Pyruvate. L-Serine <=> Pyruvate + Ammonia (R00220, EC 4.3.1.17, 4.3.1.19). Catalysed by L-serine dehydratase: N234_20240; threonine dehydratase: N234_02065, N234_15290, N234_29265.
* Formate => CO2. Formate + NAD+ <=> H+ + CO2 + NADH (R00519, EC 1.17.1.9). Catalysed by formate dehydrogenase major subunit: N234_03330, N234_16825, N234_30165; formate dehydrogenase iron-sulfur subunit: N234_03325, N234_10230, N234_16820; formate dehydrogenase subunit delta: N234_03340; formate dehydrogenase subunit gamma: N234_03320, N234_10225, N234_16810; formate dehydrogenase beta subunit: N234_30170.
* D-Gluconic acid => 6-Phospho-D-gluconate. ATP + D-Gluconic acid <=> ADP + 6-Phospho-D-gluconate (R01737, EC 2.7.1.12). Catalysed by gluconokinase: N234_05565.
* Formaldehyde => Formate. S-Formylglutathione + H2O <=> Formate + Glutathione (R00527, EC 3.1.2.12). Catalysed by S-formylglutathione hydrolase: N234_09205, N234_25590, N234_27130.
* Formaldehyde => Formate. S-(Hydroxymethyl)glutathione + NAD+ <=> S-Formylglutathione + NADH + H+ (R06983, EC 1.1.1.284). Catalysed by S-(hydroxymethyl)glutathione dehydrogenase / alcohol dehydrogenase: N234_09210, N234_25585, N234_27135, N234_33850.
* Links beta-D-Glucose and D-Glucono-1,5-lactone. beta-D-Glucose + NAD+ <=> D-Glucono-1,5-lactone + NADH + H+ (R01520, EC 1.1.1.47). Catalysed by glucose 1-dehydrogenase: N234_34975.
* D-Glucono-1,5-lactone => D-Gluconic acid. D-Glucono-1,5-lactone + H2O <=> D-Gluconic acid (R01519, EC 3.1.1.17). Catalysed by gluconolactonase: N234_26310.
* Links beta-D-Glucose and D-Glucono-1,5-lactone. beta-D-Glucose + NADP+ <=> D-Glucono-1,5-lactone + NADPH + H+ (R01521, EC 1.1.1.47). Catalysed by glucose 1-dehydrogenase: N234_34975.

[Modules complete in this genome]
* Serine biosynthesis, glycerate-3P => serine (M00020)
* Cysteine biosynthesis, serine => cysteine (M00021)
* Citrate cycle, first carbon oxidation, oxaloacetate => 2-oxoglutarate (M00010)
* Citrate cycle, second carbon oxidation, 2-oxoglutarate => oxaloacetate (M00011)
* Glyoxylate cycle (M00012)
* Glycolysis, core module involving three-carbon compounds (M00002)
* PRPP biosynthesis, ribose-5P => PRPP (M00005)
* Glycolysis (Embden-Meyerhof pathway), glucose => pyruvate (M00001)
* Pentose phosphate pathway, non-oxidative phase, fructose-6P => ribose-5P (M00007)
* Entner-Doudoroff pathway, glucose-6P => glyceraldehyde-3P + pyruvate (M00008)
* Citrate cycle (TCA cycle, Krebs cycle) (M00009)
* Glycine cleavage system (M00621)
* Phosphate acetyltransferase-acetate kinase pathway, acetyl-CoA => acetate (M00579)
* CAM (Crassulacean acid metabolism), dark (M00168)
* Pyruvate oxidation, pyruvate => acetyl-CoA (M00307)
* Reductive pentose phosphate cycle (Calvin cycle) (M00165)
* Methylcitrate cycle (M00982)
